Cardiolipin Biosynthesis CL(8:0/19:0/i-22:0/24:0) (SMP0245319)

Organism: Homo sapiens
Category: Metabolite Pathway / Metabolic

Reactions among these elements
1. Dihydroxyacetone phosphate + NADH => Glycerol 3-phosphate + NAD; catalysed by Glycerol-3-phosphate dehydrogenase [NAD(+)], cytoplasmic (GPD1)
2. Octanoyl-CoA + Glycerol 3-phosphate => Coenzyme A + LysoPA(8:0/0:0); catalysed by Glycerol-3-phosphate acyltransferase (GPAM)
3. LysoPA(8:0/0:0) + Nonadecanoyl-CoA => Coenzyme A + PA(8:0/19:0); catalysed by 1-Acyl-sn-glycerol-3-phosphate acyltransferase epsilon

Proteins
Glycerol-3-phosphate dehydrogenase [NAD(+)], cytoplasmic (GPD1, P21695); 1-Acyl-sn-glycerol-3-phosphate acyltransferase epsilon (AGPAT5, Q9NUQ2); Phosphatidate cytidylyltransferase 2 (CDS2, O95674); CDP-diacylglycerol--glycerol-3-phosphate 3-phosphatidyltransferase, mitochondrial (PGS1, Q32NB8); Phosphatidylglycerophosphatase and protein-tyrosine phosphatase 1 (PTPMT1, Q8WUK0); Cardiolipin synthase (CRLS1, Q9UJA2); Glycerol-3-phosphate acyltransferase

Genes in the diagram
GPAM

Metabolites
Coenzyme A; Cytidine monophosphate; Cytidine triphosphate; Dihydroxyacetone phosphate; Glycerol 3-phosphate; Hydrogen Ion; LysoPA(8:0/0:0); NAD; NADH; Nonadecanoyl-CoA; Octanoyl-CoA; PA(8:0/19:0); PG(16:0/16:0); Phosphate; Pyrophosphate; Water

Description
Cardiolipin (CL) is an important component of the inner mitochondrial membrane where it constitutes about 20% of the total lipid composition. It is essential for the optimal function of numerous enzymes that are involved in mitochondrial energy metabolism (Wikipedia). Cardiolipin biosynthesis occurs mainly in the mitochondria, but there also exists an alternative synthesis route for CDP-diacylglycerol that takes place in the endoplasmic reticulum. This second route may supplement this pathway. All membrane-localized enzymes are coloured dark green in the image. First, dihydroxyacetone phosphate (or glycerone phosphate) from glycolysis is used by the cytosolic enzyme glycerol-3-phosphate dehydrogenase [NAD(+)] to synthesize sn-glycerol 3-phosphate. Second, the mitochondrial outer membrane enzyme glycerol-3-phosphate acyltransferase esterifies an acyl-group to the sn-1 position of sn-glycerol 3-phosphate to form 1-acyl-sn-glycerol 3-phosphate (lysophosphatidic acid or LPA). Third, the enzyme 1-acyl-sn-glycerol-3-phosphate acyltransferase converts LPA into phosphatidic acid (PA or 1,2-diacyl-sn-glycerol 3-phosphate) by esterifying an acyl-group to the sn-2 position of the glycerol backbone. PA is then transferred to the inner mitochondrial membrane to continue cardiolipin synthesis. Fourth, magnesium-dependent phosphatidate cytidylyltransferase catalyzes the conversion of PA into CDP-diacylglycerol. Fifth, CDP-diacylglycerol--glycerol-3-phosphate 3-phosphatidyltransferase synthesizes phosphatidylglycerophosphate (PGP). Sixth, phosphatidylglycerophosphatase and protein-tyrosine phosphatase dephosphorylates PGP to form phosphatidylglycerol (PG). Last, cardiolipin synthase catalyzes the synthesis of cardiolipin by transferring a phosphatidyl group from a second CDP-diacylglycerol to PG. It requires a divalent metal cation cofactor.

References
PMID 16678169, PMID 21173190, PMID 22409430, PMID 18238778, PMID 24549054, PMID 7772607, PMID 14702039, PMID 17974005